iCTH775 (maranasgroup/iCTH669): Nucleotide Salvage Pathway
Organism: an organism or community that the file does not name
58 reactions and 33 genes.
The model file names no subsystems; reactions are grouped by the subsystem or pathway that their identifiers have in BiGG, VMH, KEGG or MetaCyc, so a group may be only a fragment of its pathway.

- CTP_c + Reduced thioredoxin -> dCTP_c + H2O_c + Oxidized thioredoxin in the cytosol. Ribonucleoside triphosphate reductase  CTP (EC 1.17.4.2), encoded by CLO1313_RS07975_CDS_1. KEGG R02022; MetaNetX MNXR4649.
- dCTP_c + H2O_c + H plus c <-> dUTP_c + NH3_c in the cytosol. DCTP deaminase (EC 3.5.4.13), encoded by GenBank_deoxycytidine_triphosphate_deaminase. Rhea 22680, 22681, 22682, 22683; KEGG R02325; MetaNetX MNXR1475.
- dUTP_c + H2O_c -> dUMP_c + H plus c + PPi_c in the cytosol. DUTP diphosphatase (EC 3.6.1.19, 3.6.1.23), encoded by GenBank_deoxyuridine_5'__triphosphate_nucleotidohydrolase_Dut. Rhea 10248, 10249, 10250, 10251; KEGG R02100; MetaNetX MNXR1816.
- dUMP_c + 5 10 Methylenetetrahydrofolate c -> Dihydrofolate_c + dTMP_c in the cytosol. Thymidylate synthase (EC 2.1.1.45), encoded by CLO1313_RS05250_CDS_1. Rhea 12104, 12105, 12106, 12107; KEGG R02101; MetaNetX MNXR5095.
- ATP_c + dTMP_c -> ADP_c + dTDP_c in the cytosol. DTMP kinase (EC 2.7.4.9, 2.7.4.12), encoded by CLO1313_RS14050_CDS_1. Rhea 13517, 13518, 13519, 13520; KEGG R02094; MetaNetX MNXR55303.
- ATP_c + GDP_c <-> ADP_c + GTP_c in the cytosol. Nucleoside-diphosphate kinase (ATP:GDP) (EC 2.7.4.6), encoded by GenBank_Nucleoside__diphosphate_kinase. Rhea 27686, 27687, 27688, 27689; KEGG R00330; MetaNetX MNXR55757. Closed in the default model.
- ATP_c + GMP_c <-> ADP_c + GDP_c in the cytosol. Guanylate kinase (GMP:ATP) (EC 2.7.4.8, 2.7.4.12), encoded by GenBank_guanylate_kinase. Rhea 20780, 20781, 20782, 20783; KEGG R00332; MetaNetX MNXR55568.
- ATP_c + CMP_c <-> ADP_c + CDP_c in the cytosol. Cytidylate kinase (CMP) (EC 2.7.4.14, 2.7.4.25), encoded by GenBank_cytidylate_kinase. Rhea 11600, 11601, 11602, 11603; KEGG R00512; MetaNetX MNXR55182.
- ADP_c + CTP_c -> ATP_c + CDP_c in the cytosol. Nucleoside-diphosphate kinase (ATP:CDP) (EC 2.7.4.6), encoded by GenBank_Nucleoside__diphosphate_kinase. Rhea 25237, 25238, 25239, 25240; KEGG R00570; MetaNetX MNXR55760.
- AMP_c + ATP_c -> 2 ADP_c in the cytosol. Adenylate kinase (EC 2.7.4.3), encoded by GenBank_adenylate_kinase. Rhea 12973, 12974, 12975, 12976; KEGG R00127; MetaNetX MNXR479.
- ADP_c + Reduced thioredoxin -> dADP_c + H2O_c + Oxidized thioredoxin in the cytosol. Ribonucleoside diphosphate reductase  nuclear (EC 1.17.4.1), encoded by CLO1313_RS11040_CDS_1. Rhea 28034, 28035, 28036, 28037; KEGG R02017; MetaNetX MNXR55886.
- ATP_c + dADP_c -> ADP_c + dATP_c in the cytosol. Nucleoside-diphosphate kinase (EC 2.7.4.6), encoded by GenBank_Nucleoside__diphosphate_kinase. Rhea 27674, 27675, 27676, 27677; KEGG R01137; MetaNetX MNXR55765.
- GTP_c + H2O_c <-> GMP_c + H plus c + PPi_c in the cytosol. Nucleoside triphosphate pyrophosphorylase (gtp) (EC 3.6.1.-, 3.6.1.8, 3.6.1.19), encoded by GenBank_maf_protein or GenBank_ribosome_small_subunit__dependent_GTPase_A_0575 or GenBank_NUDIX_hydrolase or GenBank_ribosome_small_subunit__dependent_GTPase_A_1516. Rhea 29391, 29392, 29393, 29394; KEGG R00426; MetaNetX MNXR3897.
- ATP_c + GMP_c -> ADP_c + GDP_c in the cytosol. Deoxyguanylate kinase (dGMP:ATP) (EC 2.7.4.8, 2.7.4.12), encoded by GenBank_guanylate_kinase. Rhea 12697, 12698, 12699, 12700; KEGG R02090; MetaNetX MNXR55214.
- GDP_c + Reduced thioredoxin -> dGDP_c + H2O_c + Oxidized thioredoxin in the cytosol. Ribonucleoside-diphosphate reductase (GDP) (EC 1.17.4.1), encoded by CLO1313_RS11040_CDS_1. Rhea 28030, 28031, 28032, 28033; KEGG R02019; MetaNetX MNXR55888.
- ATP_c + dGDP_c -> ADP_c + dGTP_c in the cytosol. Nucleoside-diphosphate kinase (ATP:dGDP) (EC 2.7.4.6), encoded by GenBank_Nucleoside__diphosphate_kinase. Rhea 27690, 27691, 27692, 27693; KEGG R01857; MetaNetX MNXR55762.
- dGTP_c + H2O_c -> dGMP_c + H plus c + PPi_c in the cytosol. Nucleoside triphosphate pyrophosphorylase (dgtp) (EC 3.6.1.-, 3.6.1.19), encoded by GenBank_maf_protein or GenBank_ribosome_small_subunit__dependent_GTPase_A_0575 or GenBank_NUDIX_hydrolase or GenBank_ribosome_small_subunit__dependent_GTPase_A_1516. Rhea 28362, 28363, 28364, 28365; KEGG R01855; MetaNetX MNXR3894.
- dGTP_c + H2O_c + H plus c -> Deoxyguanosine_c + Triphosphate_c in the cytosol. Nucleoside triphosphate tripolyhydrolase (EC 3.1.5.1), encoded by CLO1313_RS06700_CDS_1 or CLO1313_RS14215_CDS_1. Rhea 15193, 15194, 15195, 15196; KEGG R01856; MetaNetX MNXR3905.
- Deoxyguanosine_c + Phosphate_c <-> deoxyribose 1 phosphate c + Guanine_c in the cytosol. Purine-nucleoside phosphorylase (Deoxyguanosine) (EC 2.4.2.1, 2.4.2.4), encoded by GenBank_protein_of_unknown_function_DUF152 or GenBank_purine_nucleoside_phosphorylase or GenBank_purine_nucleoside_phosphorylase_I,_inosine_and_guanosine__specific. Rhea 27738, 27739, 27740, 27741; KEGG R01969; MetaNetX MNXR4525.
- Deoxyuridine_c + Phosphate_c <-> deoxyribose 1 phosphate c + Uracil_c in the cytosol. Deoxyuridine phosphorylase (EC 2.4.2.1, 2.4.2.4, 2.4.2.23), encoded by GenBank_protein_of_unknown_function_DUF152 or GenBank_purine_nucleoside_phosphorylase or GenBank_purine_nucleoside_phosphorylase_I,_inosine_and_guanosine__specific. Rhea 22824, 22825, 22826, 22827; KEGG R02484; MetaNetX MNXR1813.
- Deoxyadenosine_c + Phosphate_c <-> deoxyribose 1 phosphate c + Adenine_c in the cytosol. Purine-nucleoside phosphorylase (Deoxyadenosine) (EC 2.4.2.1), encoded by GenBank_protein_of_unknown_function_DUF152 or GenBank_purine_nucleoside_phosphorylase or GenBank_purine_nucleoside_phosphorylase_I,_inosine_and_guanosine__specific. Rhea 27742, 27743, 27744, 27745; KEGG R02557; MetaNetX MNXR4523.
- Deoxyinosine_c + Phosphate_c <-> deoxyribose 1 phosphate c + HYXN_c in the cytosol. Purine-nucleoside phosphorylase (Deoxyinosine) (EC 2.4.2.1, 2.4.2.4), encoded by GenBank_protein_of_unknown_function_DUF152 or GenBank_purine_nucleoside_phosphorylase or GenBank_purine_nucleoside_phosphorylase_I,_inosine_and_guanosine__specific. Rhea 27750, 27751, 27752, 27753; KEGG R02748; MetaNetX MNXR4527.
- Phosphate_c + Thymidine_c <-> deoxyribose 1 phosphate c + Thymine in the cytosol. Thymidine phosphorylase (EC 2.4.2.4), encoded by GenBank_pyrimidine__nucleoside_phosphorylase. Rhea 16037, 16038, 16039, 16040; KEGG R01570; MetaNetX MNXR104887.
- Inosine_c + Phosphate_c <-> HYXN_c + Ribose 1 phosphate c in the cytosol. Purine-nucleoside phosphorylase (Inosine) (EC 2.4.2.1, 2.4.2.15), encoded by GenBank_protein_of_unknown_function_DUF152 or GenBank_purine_nucleoside_phosphorylase_I,_inosine_and_guanosine__specific or GenBank_purine_nucleoside_phosphorylase. Rhea 27642, 27643, 27644, 27645; KEGG R01863; MetaNetX MNXR4522.
- HYXN_c + 5-Phospho-alpha-D-ribose 1-diphosphate <-> inosine monophosphate (IMP) + PPi_c + H plus c in the cytosol. Hypoxanthine phosphoribosyltransferase (Hypoxanthine) (EC 2.4.2.8), encoded by GenBank_hypoxanthine_phosphoribosyltransferase. Rhea 17973, 17974, 17975; KEGG R01132; MetaNetX MNXR100752.
- Cytidine_c + H2O_c + H plus c -> NH3_c + Uridine_c in the cytosol. Cytidine deaminase (EC 3.5.4.5), encoded by CLO1313_RS11915_CDS_1 or CLO1313_RS05815_CDS_1. Rhea 16069, 16070, 16071, 16072; KEGG R01878; MetaNetX MNXR1374.
- Adenosine_c + H2O_c + H plus c <-> Inosine_c + NH3_c in the cytosol. adenosine deaminase (EC 3.5.4.4), encoded by GenBank_protein_of_unknown_function_DUF152. Rhea 24409, 24410; KEGG R01560; MetaNetX MNXR95432.
- ATP_c + Uridine_c -> ADP_c + H plus c + UMP_c in the cytosol. Uridine kinase  ATPUridine (EC 2.7.1.48), encoded by CLO1313_RS09560_CDS_1. Rhea 16825, 16826, 16827, 16828; KEGG R00964; MetaNetX MNXR5306.
- Deoxycytidine_c + H2O_c + H plus c -> Deoxyuridine_c + NH3_c in the cytosol. Deoxycytidine deaminase (EC 3.5.4.5, 3.5.4.14), encoded by CLO1313_RS11915_CDS_1 or CLO1313_RS05815_CDS_1. Rhea 13433, 13434, 13435, 13436; KEGG R02485; MetaNetX MNXR1478.
- dUMP_c + H2O_c <-> Deoxyuridine_c + Phosphate_c in the cytosol. 5'-nucleotidase (dUMP) (EC 3.1.3.89), encoded by GenBank_metal_dependent_phosphohydrolase. Rhea 29355, 29356, 29357; KEGG R02102; MetaNetX MNXR102028.
- Adenosine_c + Phosphate_c <-> Adenine_c + Ribose 1 phosphate c in the cytosol. Purine-nucleoside phosphorylase (Adenosine) (EC 2.4.2.1), encoded by GenBank_protein_of_unknown_function_DUF152 or GenBank_purine_nucleoside_phosphorylase_I,_inosine_and_guanosine__specific or GenBank_purine_nucleoside_phosphorylase. Rhea 27642, 27643, 27644, 27645; KEGG R01561; MetaNetX MNXR4522.
- Adenine_c + 5-Phospho-alpha-D-ribose 1-diphosphate -> AMP_c + H plus c + PPi_c in the cytosol. Adenine phosphoribosyltransferase (EC 2.4.2.7, 2.4.2.8), encoded by CLO1313_RS04650_CDS_1. Rhea 16609, 16610, 16611, 16612; KEGG R00190; MetaNetX MNXR54984.
- ATP_c + H2O_c + H plus c -> ITP_c + NH3_c in the cytosol. ATP amine hydrolysis (spontaneous) (EC 3.5.4.18), no gene assigned. KEGG R00088.
- H2O_c + ITP_c -> H plus c + inosine monophosphate (IMP) + PPi_c in the cytosol. Nucleoside triphosphate pyrophosphorylase (itp) (EC 3.6.1.8, 3.6.1.19, 3.6.1.66), encoded by CLO1313_RS01245_CDS_1 or CLO1313_RS10355_CDS_1 or CLO1313_RS00435_CDS_1. Rhea 29399, 29400, 29401, 29402; KEGG R00720; MetaNetX MNXR3904.
- 5-Phospho-alpha-D-ribose 1-diphosphate + xanthine <-> PPi_c + xanthosin 5-phosphate (XMP) + H plus c in the cytosol. Xanthine phosphoribosyltransferase (EC 2.4.2.8, 2.4.2.22), encoded by GenBank_hypoxanthine_phosphoribosyltransferase. Rhea 10800, 10801, 10802, 10803; KEGG R02142; MetaNetX MNXR105243.
- H2O_c + CTP_c <-> CMP_c + H plus c + PPi_c in the cytosol. Nucleoside triphosphate pyrophosphorylase (ctp) (EC 3.6.1.8), encoded by GenBank_maf_protein or GenBank_ribosome_small_subunit__dependent_GTPase_A_0575 or GenBank_NUDIX_hydrolase or GenBank_ribosome_small_subunit__dependent_GTPase_A_1516. Rhea 27762, 27763, 27764, 27765; KEGG R00515; MetaNetX MNXR100830.
- Guanosine_c + Phosphate_c <-> Guanine_c + Ribose 1 phosphate c in the cytosol. Purine-nucleoside phosphorylase (Guanosine) (EC 2.4.2.1, 2.4.2.15), encoded by GenBank_protein_of_unknown_function_DUF152 or GenBank_purine_nucleoside_phosphorylase or GenBank_purine_nucleoside_phosphorylase_I,_inosine_and_guanosine__specific. Rhea 13233, 13234, 13235, 13236; KEGG R02147; MetaNetX MNXR4524.
- Phosphate_c + Xanthosine_c <-> Ribose 1 phosphate c + xanthine in the cytosol. Purine-nucleoside phosphorylase (Xanthosine) (EC 2.4.2.1, 2.4.2.-), encoded by GenBank_protein_of_unknown_function_DUF152 or GenBank_purine_nucleoside_phosphorylase or GenBank_purine_nucleoside_phosphorylase_I,_inosine_and_guanosine__specific. Rhea 27638, 27639, 27640, 27641; KEGG R02297; MetaNetX MNXR4528.
- Phosphate_c + Uridine_c <-> Ribose 1 phosphate c + Uracil_c in the cytosol. Pyrimidine-nucleoside phosphorylase (uracil) (EC 2.4.2.2), encoded by GenBank_pyrimidine__nucleoside_phosphorylase. Rhea 24388, 24389, 24390, 24391; KEGG R01876; MetaNetX MNXR103377.
- 5-Phospho-alpha-D-ribose 1-diphosphate + Uracil_c -> H plus c + PPi_c + UMP_c in the cytosol. Uracil phosphoribosyltransferase (EC 2.4.2.9), encoded by CLO1313_RS00955_CDS_1 or CLO1313_RS06410_CDS_1. Rhea 13017, 13018, 13019, 13020; KEGG R00966; MetaNetX MNXR56037.
- ATP_c + UMP_c -> ADP_c + UDP_c in the cytosol. UMP kinase (EC 2.7.4.4, 2.7.4.14, 2.7.4.22), encoded by GenBank_uridylate_kinase. Rhea 24400, 24401, 24402, 24403; KEGG R00158; MetaNetX MNXR56029.
- ATP_c + UDP_c -> ADP_c + UTP_c in the cytosol. Nucleoside-diphosphate kinase (ATP:UDP) (EC 2.7.4.6), encoded by GenBank_Nucleoside__diphosphate_kinase. Rhea 25098, 25099, 25100, 25101; KEGG R00156; MetaNetX MNXR55759.
- Reduced thioredoxin + UTP_c -> dUTP_c + H2O_c + Oxidized thioredoxin in the cytosol. Ribonucleoside triphosphate reductase  UTP (EC 1.17.4.2), encoded by CLO1313_RS07975_CDS_1. KEGG R02023; MetaNetX MNXR4651.
- ADPribose_c + H2O_c -> AMP_c + 2 H plus c + ribose 5 phosphate c in the cytosol. ADPribose diphosphatase (EC 3.6.1.13, 3.6.1.21, 3.6.1.-), encoded by GenBank_NUDIX_hydrolase. KEGG R01054; MetaNetX MNXR54983.
- H2O_c + XTP_c -> 2 H plus c + PPi_c + xanthosin 5-phosphate (XMP) in the cytosol. Nucleoside triphosphate pyrophosphorylase (xtp) (EC 3.6.1.-, 3.6.1.66), encoded by GenBank_non__canonical_purine_NTP_pyrophosphatase,_rdgB/HAM1_family or GenBank_maf_protein or GenBank_ribosome_small_subunit__dependent_GTPase_A_0575 or GenBank_NUDIX_hydrolase or GenBank_ribosome_small_subunit__dependent_GTPase_A_1516. Rhea 28610, 28611, 28612, 28613; KEGG R02720; MetaNetX MNXR3896.
- dITP_c + H2O_c -> dIMP_c + H plus c + PPi_c in the cytosol. Nucleoside triphosphate pyrophosphorylase (ditp) (EC 3.6.1.19), encoded by CLO1313_RS01245_CDS_1 or CLO1313_RS10355_CDS_1 or CLO1313_RS00435_CDS_1. Rhea 28342, 28343, 28344, 28345; KEGG R03531; MetaNetX MNXR55792.
- Reduced thioredoxin + UDP_c -> dUDP_c + H2O_c + Oxidized thioredoxin in the cytosol. Ribonucleoside diphosphate reductase  UDP   nuclear (EC 1.17.4.1), encoded by CLO1313_RS11040_CDS_1. Rhea 28026, 28027, 28028, 28029; KEGG R02018; MetaNetX MNXR55892.
- ATP_c + dUDP_c -> ADP_c + dUTP_c in the cytosol. Nucleoside-diphosphate kinase (ATP:dUDP) (EC 2.7.4.6), encoded by GenBank_Nucleoside__diphosphate_kinase. Rhea 28582, 28583, 28584, 28585; KEGG R02331; MetaNetX MNXR55763.
- GTP_c + Uridine_c -> GDP_c + H plus c + UMP_c in the cytosol. Uridine kinase (GTP:Uridine) (EC 2.7.1.48), encoded by CLO1313_RS09560_CDS_1. Rhea 27650, 27651, 27652, 27653; KEGG R00968; MetaNetX MNXR56043.
- ATP_c + Cytidine_c -> ADP_c + CMP_c + H plus c in the cytosol. ATP:cytidine 5'-phosphotransferase (EC 2.7.1.48), encoded by CLO1313_RS09560_CDS_1. Rhea 24674, 24675, 24676, 24677; KEGG R00513; MetaNetX MNXR1376.
- ATP_c + dAMP_c -> ADP_c + dADP_c in the cytosol. Deoxyadenylate kinase (EC 2.7.4.3, 2.7.4.11), encoded by GenBank_adenylate_kinase. Rhea 23100, 23101, 23102, 23103; KEGG R01547; MetaNetX MNXR55198.
- ATP_c + dCMP_c -> ADP_c + dCDP_c in the cytosol. Cytidylate kinase (dCMP) (EC 2.7.4.14, 2.7.4.25), encoded by GenBank_cytidylate_kinase. Rhea 25094, 25095, 25096, 25097; KEGG R01665; MetaNetX MNXR55188.
- ATP_c + dCDP_c -> ADP_c + dCTP_c in the cytosol. ATP:dCDP phosphotransferase (EC 2.7.4.6), encoded by GenBank_Nucleoside__diphosphate_kinase. Rhea 27678, 27679, 27680, 27681; KEGG R02326; MetaNetX MNXR55764.
- ATP_c + Reduced thioredoxin -> dATP_c + H2O_c + Oxidized thioredoxin in the cytosol. Ribonucleoside triphosphate reductase  ATP (EC 1.17.4.2), encoded by CLO1313_RS07975_CDS_1. KEGG R02014; MetaNetX MNXR4645.
- ATP_c + dTDP_c -> ADP_c + TTP_c in the cytosol. Nucleoside-diphosphate kinase (ATP:dTDP) (EC 2.7.4.6), encoded by GenBank_Nucleoside__diphosphate_kinase. Rhea 27682, 27683, 27684, 27685; KEGG R02093; MetaNetX MNXR55761.
- CDP_c + Reduced thioredoxin -> dCDP_c + H2O_c + Oxidized thioredoxin in the cytosol. Ribonucleoside-diphosphate reductase (CDP) (EC 1.17.4.1), encoded by CLO1313_RS11040_CDS_1. Rhea 28038, 28039, 28040, 28041; KEGG R02024; MetaNetX MNXR55890.
- Cytidine_c + GTP_c -> CMP_c + GDP_c + H plus c in the cytosol. Cytidine kinase (GTP) (EC 2.7.1.48), encoded by CLO1313_RS09560_CDS_1. Rhea 28162, 28163, 28164, 28165; KEGG R00517; MetaNetX MNXR55181.
- GTP_c + Reduced thioredoxin -> dGTP_c + H2O_c + Oxidized thioredoxin in the cytosol. Ribonucleoside triphosphate reductase  GTP (EC 1.17.4.2), encoded by CLO1313_RS07975_CDS_1. KEGG R02020; MetaNetX MNXR4647.